EMBL GEMs Alloprevotella rava F0323: Pyruvate metabolism
Organism: Alloprevotella rava F0323
4 reactions and 6 genes.
The model file names no subsystems; reactions are grouped by the subsystem or pathway that their identifiers have in BiGG, VMH, KEGG or MetaCyc, so a group may be only a fragment of its pathway.

1. Acetate kinase (ACKr), EC 2.7.2.15
   Acetate + ATP ⇌ Acetyl phosphate + ADP  (cytosol)
   Genes: WP_009347484.1 or WP_009348265.1

2. Phosphotransacetylase (PTAr), EC 2.3.1.8
   Acetyl-CoA + Phosphate ⇌ Acetyl phosphate + CoA  (cytosol)
   Genes: WP_009347485.1 or WP_009347951.1

3. D-lactate dehydrogenase (LDH_D), EC 1.1.1.28
   D-Lactate + NAD+ ⇌ H+ + NADH + Pyruvate  (cytosol)

4. Pyruvate formate lyase (PFL), EC 2.3.1.54
   CoA + Pyruvate → Acetyl-CoA + Formate  (cytosol)
   Genes: WP_009347847.1 or (WP_009347846.1 and WP_009347847.1)